Path2Models BMID000000141238: Toluene degradation
Organism: Bacillus cereus subsp. cytotoxis (strain NVH 391-98)
1 reaction and 3 genes.
The model assigns no subsystems; reactions are grouped by the KEGG pathway of their KEGG reaction, so a group may be only a fragment of its pathway. Arrows are two-way because the pipeline did not curate directions.

1. R05599 (MNXR16220_i), EC 4.2.1.-
   H2O + (E)-2-benzylidenesuccinyl-CoA(5-) ⇌ 2-carboxymethyl-3-hydroxyphenylpropionyl-CoA  (intracellular)
   Genes: MetaCyc_GH2A_832_MONOMER or MetaCyc_GH2A_1919_MONOMER or MetaCyc_GH2A_3334_MONOMER

Genes: MetaCyc_GH2A_832_MONOMER, MetaCyc_GH2A_1919_MONOMER, MetaCyc_GH2A_3334_MONOMER